# Teichoic acid biosynthesis - Calothrix sp. 336/3
KEGG pathway calh00552
Organism: Calothrix sp. 336/3 (Prokaryotes > Bacteria > Cyanobacteriota > Calothrix)
Derived from the reference map by orthology, which does not show that the pathway is active here.
Class: Metabolism > Glycan biosynthesis and metabolism

Reactions
  di-trans,poly-cis-Undecaprenyl diphosphate => di-trans,poly-cis-Undecaprenyl phosphate. di-trans,poly-cis-Undecaprenyl diphosphate + H2O <=> di-trans,poly-cis-Undecaprenyl phosphate + Orthophosphate (R05627, EC 3.6.1.27). Catalysed by undecaprenyl-diphosphatase: IJ00_12640.
  UDP-N-acetyl-D-glucosamine + di-trans,poly-cis-Undecaprenyl phosphate => N-Acetyl-alpha-D-glucosaminyl-diphospho-ditrans,octacis-undecaprenol. UDP-N-acetyl-D-glucosamine + di-trans,poly-cis-Undecaprenyl phosphate <=> N-Acetyl-alpha-D-glucosaminyl-diphospho-ditrans,octacis-undecaprenol + UMP (R12859, EC 2.7.8.33). Catalysed by UDP-GlcNAc:undecaprenyl-phosphate/decaprenyl-phosphate GlcNAc-1-phosphate transferase: IJ00_03055.
  N-Acetyl-alpha-D-glucosaminyl-diphospho-ditrans,octacis-undecaprenol + UDP-N-acetyl-D-mannosamine => N-Acetyl-beta-D-mannosaminyl-(1->4)-N-acetyl-alpha-D-glucosaminyl-diphospho-ditrans,octacis-undecaprenol. UDP-N-acetyl-D-mannosamine + N-Acetyl-alpha-D-glucosaminyl-diphospho-ditrans,octacis-undecaprenol <=> N-Acetyl-beta-D-mannosaminyl-(1->4)-N-acetyl-alpha-D-glucosaminyl-diphospho-ditrans,octacis-undecaprenol + UDP (R06129, EC 2.4.1.187). Catalysed by N-acetylglucosaminyldiphosphoundecaprenol N-acetyl-beta-D-mannosaminyltransferase: IJ00_06310, IJ00_07285, IJ00_22770.

Other genes on the map
  IJ00_14980: LytR family transcriptional regulator [K01005; EC 2.7.8.-]
  IJ00_16245: transcriptional regulator [K01005; EC 2.7.8.-]
